Benzoate degradation - Lactiplantibacillus plantarum WCFS1
KEGG pathway lpl00362
Organism: Lactiplantibacillus plantarum WCFS1 (Prokaryotes > Bacteria > Bacilli > Lactiplantibacillus)
The steps and any description are KEGG's general ones. This genome's genes are matched to them by orthology.
Class: Metabolism > Xenobiotics biodegradation and metabolism

## Reactions
* 2-Hydroxymuconate <=> gamma-Oxalocrotonate (R03966, EC 5.3.2.6). Catalysed by 4-oxalocrotonate tautomerase: xylH (lp_1712).
* 2-Carboxy-2,5-dihydro-5-oxofuran-2-acetate <=> 2-Oxo-2,3-dihydrofuran-5-acetate. 2-Carboxy-2,5-dihydro-5-oxofuran-2-acetate <=> 2-Oxo-2,3-dihydrofuran-5-acetate + CO2 (R03470, EC 4.1.1.44). Catalysed by 4-carboxymuconolactone decarboxylase: cmd (lp_2852).
